One subsystem of 290054.0 (lanl/friendlyNets), a genome-scale metabolic model of Eubacterium coprostanoligenes: 11 reactions and 9 genes.
The model file names no subsystems; reactions are grouped by the subsystem or pathway that their identifiers have in BiGG, VMH, KEGG or MetaCyc, so a group may be only a fragment of its pathway.

1. Nicotinamide-D-ribonucleotide amidohydrolase, EC 3.5.1.42
   H2O + Nicotinamide ribonucleotide <-> Nicotinate ribonucleotide + NH3  (cytosol)
   Genes: MCI6254838.1

2. ATP:nicotinamide-nucleotide adenylyltransferase, EC 2.7.7.1, 2.7.7.18
   ATP + Nicotinate ribonucleotide <-> Deamido-NAD + PPi  (cytosol)
   Genes: MCI6253275.1

3. deamido-NAD+:ammonia ligase (AMP-forming), EC 6.3.1.5, 6.3.5.1
   ATP + NH3 + Deamido-NAD -> NAD + PPi + AMP + 2 H+  (cytosol)
   Genes: MCI6254093.1

4. N-Ribosylnicotinamide:orthophosphate ribosyltransferase, EC 2.4.2.1
   N-Ribosylnicotinamide + Phosphate <-> Nicotinamide + H+ + Ribose 1-phosphate  (cytosol)
   Genes: MCI6253241.1 or MCI6253241.1

5. Nicotinate D-ribonucleoside:orthophosphate ribosyltransferase, EC 2.4.2.1
   Nicotinate D-ribonucleoside + Phosphate <-> Niacin + H+ + Ribose 1-phosphate  (cytosol)
   Genes: MCI6253241.1

6. Nicotinate D-ribonucleotide:diphosphate phosphoribosyltransferase, EC 2.4.2.11
   PRPP + Niacin -> PPi + Nicotinate ribonucleotide  (cytosol)

7. ATP:nicotinamide-nucleotide adenylyltransferase, EC 2.7.7.1, 2.7.7.18
   ATP + Nicotinamide ribonucleotide -> NAD + PPi  (cytosol)
   Genes: MCI6253275.1

8. ATP:NAD+ 2'-phosphotransferase, EC 2.7.1.23
   ATP + NAD -> NADP + ADP + H+  (cytosol)
   Genes: MCI6253731.1

9. L-aspartate:oxygen oxidoreductase, EC 1.4.3.16
   O2 + L-Aspartate -> H2O2 + H+ + Iminoaspartate  (cytosol)
   Genes: MCI6254014.1 or MCI6254516.1

10. glycerone phosphate:iminosuccinate alkyltransferase (cyclizing), EC 2.5.1.72
   Glycerone-phosphate + Iminoaspartate -> Quinolinate + 2 H2O + Phosphate  (cytosol)
   Genes: MCI6254566.1

11. Nicotinate-nucleotide:pyrophosphate phosphoribosyltransferase (carboxylating), EC 2.4.2.19
   H+ + PRPP + Quinolinate -> CO2 + PPi + Nicotinate ribonucleotide  (cytosol)
   Genes: MCI6254515.1

Subsystem: Nicotinate and nicotinamide metabolism